Probable phospholipid-transporting ATPase VD (gene ATP10D, UniProt Q9P241, HMDBP01239, locus 4p12); also called ATPase class V type 10D (part 1 of 22)

Organism: Homo sapiens
EC: 7.6.2.1
Location: Membrane; Multi-pass membrane protein (Potential)
General function: Involved in ATP binding
Specific function: ATP + H(2)O + phospholipid(In) = ADP + phosphate + phospholipid(Out)
Domains: Hydrolase (PF00702), E1-E2_ATPase (PF00122)

Associated metabolites
Phosphatidylinositol-3,4,5-trisphosphate; PI(16:0/16:0); PI(16:0/16:1(9Z)); PI(16:0/16:2(9Z,12Z)); PI(16:0/18:0); PI(16:0/18:1(11Z)); PI(16:0/18:1(9Z)); PI(16:0/18:2(9Z,12Z)); PI(16:0/20:0); PI(16:0/20:2(11Z,14Z)); PI(16:0/20:3(5Z,8Z,11Z)); PI(16:0/20:3(8Z,11Z,14Z)); PI(16:0/20:4(5Z,8Z,11Z,14Z)); PI(16:0/20:4(8Z,11Z,14Z,17Z)); PI(16:0/22:2(13Z,16Z)); PI(16:0/22:3(10Z,13Z,16Z)); PI(16:0/22:4(10Z,13Z,16Z,19Z)); PI(16:0/22:4(7Z,10Z,13Z,16Z)); PI(16:0/22:5(4Z,7Z,10Z,13Z,16Z)); PI(16:0/22:5(7Z,10Z,13Z,16Z,19Z)); PI(16:1(9Z)/16:0); PI(16:1(9Z)/16:1(9Z)); PI(16:1(9Z)/18:0); PI(16:1(9Z)/18:1(11Z)); PI(16:1(9Z)/18:1(9Z)); PI(16:2(9Z,12Z)/16:0); PI(16:2(9Z,12Z)/18:0); PI(16:2(9Z,12Z)/22:3(10Z,13Z,16Z)); PI(18:0/16:0); PI(18:0/16:1(9Z)); PI(18:0/16:2(9Z,12Z)); PI(18:0/18:0); PI(18:0/18:2(9Z,12Z)); PI(18:0/18:3(6Z,9Z,12Z)); PI(18:0/18:3(9Z,12Z,15Z)); PI(18:0/20:2(11Z,14Z)); PI(18:0/20:3(5Z,8Z,11Z)); PI(18:0/20:3(8Z,11Z,14Z)); PI(18:0/20:4(5Z,8Z,11Z,14Z)); PI(18:0/20:4(8Z,11Z,14Z,17Z)); PI(18:0/22:4(10Z,13Z,16Z,19Z)); PI(18:0/22:4(7Z,10Z,13Z,16Z)); PI(18:0/22:5(4Z,7Z,10Z,13Z,16Z)); PI(18:0/22:5(7Z,10Z,13Z,16Z,19Z)); PI(18:0/22:6(4Z,7Z,10Z,13Z,16Z,19Z)); PI(18:1(11Z)/16:0); PI(18:1(11Z)/16:1(9Z)); PI(18:1(11Z)/18:1(11Z)); PI(18:1(11Z)/18:1(9Z)); PI(18:1(11Z)/18:2(9Z,12Z)); PI(18:1(11Z)/18:3(6Z,9Z,12Z)); PI(18:1(11Z)/18:3(9Z,12Z,15Z)); PI(18:1(11Z)/20:1(11Z)); PI(18:1(11Z)/20:3(5Z,8Z,11Z)); PI(18:1(11Z)/20:3(8Z,11Z,14Z)); PI(18:1(11Z)/20:4(5Z,8Z,11Z,14Z)); PI(18:1(11Z)/20:4(8Z,11Z,14Z,17Z)); PI(18:1(9Z)/16:0); PI(18:1(9Z)/16:1(9Z)); PI(18:1(9Z)/18:1(11Z)); PI(18:1(9Z)/18:1(9Z)); PI(18:1(9Z)/18:2(9Z,12Z)); PI(18:1(9Z)/18:3(6Z,9Z,12Z)); PI(18:1(9Z)/18:3(9Z,12Z,15Z)); PI(18:1(9Z)/20:1(11Z)); PI(18:1(9Z)/20:3(5Z,8Z,11Z)); PI(18:1(9Z)/20:3(8Z,11Z,14Z)); PI(18:1(9Z)/20:4(5Z,8Z,11Z,14Z)); PI(18:1(9Z)/20:4(8Z,11Z,14Z,17Z)); PI(18:2(9Z,12Z)/16:0); PI(18:2(9Z,12Z)/18:0); PI(18:2(9Z,12Z)/18:1(11Z)); PI(18:2(9Z,12Z)/18:1(9Z)); PI(18:2(9Z,12Z)/18:2(9Z,12Z)); PI(18:2(9Z,12Z)/20:0); PI(18:2(9Z,12Z)/20:1(11Z)); PI(18:2(9Z,12Z)/20:2(11Z,14Z)); PI(18:2(9Z,12Z)/20:3(5Z,8Z,11Z)); PI(18:2(9Z,12Z)/20:3(8Z,11Z,14Z)); PI(18:2(9Z,12Z)/22:2(13Z,16Z)); PI(18:2(9Z,12Z)/22:3(10Z,13Z,16Z)); PI(18:3(6Z,9Z,12Z)/18:0); PI(18:3(6Z,9Z,12Z)/18:1(11Z)); PI(18:3(6Z,9Z,12Z)/18:1(9Z)); PI(18:3(6Z,9Z,12Z)/22:3(10Z,13Z,16Z)); PI(18:3(9Z,12Z,15Z)/18:0); PI(18:3(9Z,12Z,15Z)/18:1(11Z)); PI(18:3(9Z,12Z,15Z)/18:1(9Z)); PI(18:3(9Z,12Z,15Z)/22:3(10Z,13Z,16Z)); PI(20:0/16:0); PI(20:0/18:2(9Z,12Z)); PI(20:0/20:3(8Z,11Z,14Z)); PI(20:0/20:4(5Z,8Z,11Z,14Z)); PI(20:1(11Z)/18:1(11Z)); PI(20:1(11Z)/18:1(9Z)); PI(20:1(11Z)/18:2(9Z,12Z)); PI(20:1(11Z)/20:4(5Z,8Z,11Z,14Z)); PI(20:1(11Z)/20:4(8Z,11Z,14Z,17Z)); PI(20:2(11Z,14Z)/16:0); PI(20:2(11Z,14Z)/18:0); PI(20:2(11Z,14Z)/18:2(9Z,12Z)); PI(20:2(11Z,14Z)/20:2(11Z,14Z)); PI(20:3(5Z,8Z,11Z)/16:0); PI(20:3(5Z,8Z,11Z)/18:0); PI(20:3(5Z,8Z,11Z)/18:1(11Z)); PI(20:3(5Z,8Z,11Z)/18:1(9Z)); PI(20:3(5Z,8Z,11Z)/18:2(9Z,12Z)); PI(20:3(5Z,8Z,11Z)/20:3(5Z,8Z,11Z)); PI(20:3(5Z,8Z,11Z)/20:3(8Z,11Z,14Z)); PI(20:3(8Z,11Z,14Z)/16:0); PI(20:3(8Z,11Z,14Z)/18:0); PI(20:3(8Z,11Z,14Z)/18:1(11Z)); PI(20:3(8Z,11Z,14Z)/18:1(9Z)); PI(20:3(8Z,11Z,14Z)/18:2(9Z,12Z)); PI(20:3(8Z,11Z,14Z)/20:3(5Z,8Z,11Z)); PI(20:3(8Z,11Z,14Z)/20:3(8Z,11Z,14Z)); PI(20:4(5Z,8Z,11Z,14Z)/16:0); PI(20:4(5Z,8Z,11Z,14Z)/18:0); PI(20:4(5Z,8Z,11Z,14Z)/18:1(11Z)); PI(20:4(5Z,8Z,11Z,14Z)/18:1(9Z)); PI(20:4(5Z,8Z,11Z,14Z)/20:0); PI(20:4(5Z,8Z,11Z,14Z)/20:1(11Z)); PI(20:4(8Z,11Z,14Z,17Z)/16:0); PI(20:4(8Z,11Z,14Z,17Z)/18:0); PI(20:4(8Z,11Z,14Z,17Z)/18:1(11Z)); PI(20:4(8Z,11Z,14Z,17Z)/18:1(9Z)); PI(20:4(8Z,11Z,14Z,17Z)/20:0); PI(20:4(8Z,11Z,14Z,17Z)/20:1(11Z)); PI(22:2(13Z,16Z)/16:0); PI(22:2(13Z,16Z)/18:2(9Z,12Z)); PI(22:3(10Z,13Z,16Z)/16:0); PI(22:3(10Z,13Z,16Z)/16:2(9Z,12Z)); PI(22:3(10Z,13Z,16Z)/18:2(9Z,12Z)); PI(22:3(10Z,13Z,16Z)/18:3(6Z,9Z,12Z)); PI(22:3(10Z,13Z,16Z)/18:3(9Z,12Z,15Z)); PI(22:4(10Z,13Z,16Z,19Z)/16:0); PI(22:4(10Z,13Z,16Z,19Z)/18:0); PI(22:4(7Z,10Z,13Z,16Z)/16:0); PI(22:4(7Z,10Z,13Z,16Z)/18:0); PI(22:5(4Z,7Z,10Z,13Z,16Z)/16:0); PI(22:5(4Z,7Z,10Z,13Z,16Z)/18:0); PI(22:5(7Z,10Z,13Z,16Z,19Z)/16:0); PI(22:5(7Z,10Z,13Z,16Z,19Z)/18:0); PI(22:6(4Z,7Z,10Z,13Z,16Z,19Z)/18:0); PIP(16:0/22:4(10Z,13Z,16Z,19Z)); PIP(16:0/18:0); PIP(16:0/18:1(11Z)); PIP[3'](16:0/18:1(9Z)); PIP(16:0/18:2(9Z,12Z)); PIP(16:0/20:1(11Z)); PIP(16:0/20:2(11Z,14Z)); PIP(16:0/20:3(5Z,8Z,11Z)); PIP(16:0/20:3(8Z,11Z,14Z)); PIP(16:0/20:4(5Z,8Z,11Z,14Z)); PIP(16:0/20:4(8Z,11Z,14Z,17Z)); PIP(16:0/22:2(13Z,16Z)); PIP(16:0/22:4(7Z,10Z,13Z,16Z)); PIP(16:0/22:5(4Z,7Z,10Z,13Z,16Z)); PIP(16:0/22:5(7Z,10Z,13Z,16Z,19Z)); PIP(16:1(9Z)/16:1(9Z)); PIP(16:1(9Z)/18:0); PIP(16:1(9Z)/18:1(11Z)); PIP(16:1(9Z)/18:1(9Z)); PIP(16:2(9Z,12Z)/16:0); PIP(16:2(9Z,12Z)/18:0); PIP(16:2(9Z,12Z)/22:3(10Z,13Z,16Z)); PIP(18:0/16:0); PIP(18:0/16:1(9Z)); PIP(18:0/16:2(9Z,12Z)); PIP(18:0/18:1(11Z)); PIP(18:0/18:1(9Z)); PIP(18:0/18:2(9Z,12Z)); PIP(18:0/18:3(6Z,9Z,12Z)); PIP(18:0/18:3(9Z,12Z,15Z)); PIP(18:0/20:3(5Z,8Z,11Z)); PIP(18:0/20:3(8Z,11Z,14Z)); PIP(18:0/20:4(5Z,8Z,11Z,14Z)); PIP(18:0/20:4(8Z,11Z,14Z,17Z)); PIP(18:1(11Z)/16:0); PIP(18:1(11Z)/16:1(9Z)); PIP(18:1(11Z)/18:0); PIP(18:1(11Z)/18:1(11Z)); PIP(18:1(11Z)/18:1(9Z)); PIP(18:1(11Z)/18:2(9Z,12Z)); PIP(18:1(11Z)/18:3(6Z,9Z,12Z)); PIP(18:1(11Z)/20:3(5Z,8Z,11Z)); PIP(18:1(11Z)/20:3(8Z,11Z,14Z)); PIP(18:1(11Z)/20:4(5Z,8Z,11Z,14Z)); PIP(18:1(11Z)/20:4(8Z,11Z,14Z,17Z)); PIP(18:1(15Z)/20:1(11Z)); PIP(18:1(9Z)/16:0); PIP(18:1(9Z)/16:1(9Z)); PIP(18:1(9Z)/18:0); PIP(18:1(9Z)/18:1(11Z)); PIP(18:1(9Z)/18:1(9Z)); PIP(18:1(9Z)/18:2(9Z,12Z)); PIP(18:1(9Z)/20:1(11Z)); PIP(18:1(9Z)/20:3(5Z,8Z,11Z)); PIP(18:1(9Z)/20:3(8Z,11Z,14Z)); PIP(18:1(9Z)/20:4(5Z,8Z,11Z,14Z)); PIP(18:1(9Z)/20:4(8Z,11Z,14Z,17Z)); PIP(18:1(9Z)/18:3(6Z,9Z,12Z)); PIP(18:2(9Z,12Z)/16:0); PIP(18:2(9Z,12Z)/18:0); PIP(18:2(9Z,12Z)/18:1(11Z)); PIP(18:2(9Z,12Z)/18:1(9Z)); PIP(18:2(9Z,12Z)/18:2(9Z,12Z)); PIP(18:2(9Z,12Z)/20:0); PIP(18:2(9Z,12Z)/20:1(11Z)); PIP(18:2(9Z,12Z)/20:2(11Z,14Z)); PIP(18:2(9Z,12Z)/20:3(5Z,8Z,11Z)); PIP(18:2(9Z,12Z)/20:3(8Z,11Z,14Z)); PIP(18:3(6Z,9Z,12Z)/18:0); PIP(18:3(6Z,9Z,12Z)/18:1(11Z)); PIP(18:3(6Z,9Z,12Z)/18:1(9Z)); PIP(18:3(9Z,12Z,15Z)/18:0); PIP(20:0/18:2(9Z,12Z)); PIP(20:1(11Z)/16:0); PIP(20:1(11Z)/18:1(11Z)); PIP(20:1(11Z)/18:1(9Z)); PIP(20:1(11Z)/18:2(9Z,12Z)); PIP(20:2(11Z,14Z)/18:0); PIP(20:2(11Z,14Z)/16:0); PIP(20:2(11Z,14Z)/18:2(9Z,12Z)); PIP(20:3(5Z,8Z,11Z)/16:0); PIP(20:3(5Z,8Z,11Z)/18:0); PIP(20:3(5Z,8Z,11Z)/18:1(11Z)); PIP(20:3(5Z,8Z,11Z)/18:1(9Z)); PIP(20:3(5Z,8Z,11Z)/18:2(9Z,12Z)); PIP(20:3(8Z,11Z,14Z)/16:0); PIP(20:3(8Z,11Z,14Z)/18:0); PIP(20:3(8Z,11Z,14Z)/18:1(11Z)); PIP(20:3(8Z,11Z,14Z)/18:1(9Z)); PIP(20:3(8Z,11Z,14Z)/18:2(9Z,12Z)); PIP(20:4(5Z,8Z,11Z,14Z)/16:0); PIP(20:4(5Z,8Z,11Z,14Z)/18:0); PIP(20:4(5Z,8Z,11Z,14Z)/18:1(11Z)); PIP(20:4(5Z,8Z,11Z,14Z)/18:1(9Z)); PIP(20:4(8Z,11Z,14Z,17Z)/16:0); PIP(20:4(8Z,11Z,14Z,17Z)/18:0); PIP(20:4(8Z,11Z,14Z,17Z)/18:1(11Z)); PIP(20:4(8Z,11Z,14Z,17Z)/18:1(9Z)); PIP(22:2(13Z,16Z)/16:0); PIP(22:3(10Z,13Z,16Z)/16:2(9Z,12Z)); PIP(22:4(10Z,13Z,16Z,19Z)/16:0); PIP(22:4(7Z,10Z,13Z,16Z)/16:0); PIP(22:5(4Z,7Z,10Z,13Z,16Z)/16:0); PIP(22:5(7Z,10Z,13Z,16Z,19Z)/16:0); PIP2(16:0/16:0); PIP2(16:0/16:1(9Z)); PIP2(16:0/16:2(9Z,12Z)); PIP2(16:0/18:0); PIP2(16:0/18:1(11Z)); PIP2(16:0/18:1(9Z)); PIP2(16:0/18:2(9Z,12Z)); PIP2(16:0/20:1(11Z)); PIP2(16:0/20:2(11Z,14Z)); PIP2(16:0/20:3(5Z,8Z,11Z)); PIP2(16:0/20:3(8Z,11Z,14Z)); PIP2(16:0/20:4(5Z,8Z,11Z,14Z)); PIP2(16:0/20:4(8Z,11Z,14Z,17Z)); PIP2(16:0/22:2(13Z,16Z)); PIP2(16:0/22:3(10Z,13Z,16Z)); PIP2(16:0/22:4(10Z,13Z,16Z,19Z)); PIP2(16:0/22:4(7Z,10Z,13Z,16Z)); PIP2(16:0/22:5(4Z,7Z,10Z,13Z,16Z)); PIP2(16:0/22:5(7Z,10Z,13Z,16Z,19Z)); PIP2(16:1(9Z)/16:0); PIP2(16:1(9Z)/16:1(9Z)); PIP2(16:1(9Z)/18:0); PIP2(16:1(9Z)/18:1(11Z)); PIP2(16:1(9Z)/18:1(9Z)); PIP2(16:2(9Z,12Z)/16:0); PIP2(16:2(9Z,12Z)/18:0); PIP2(16:2(9Z,12Z)/22:3(10Z,13Z,16Z)); PIP2(18:0/16:0); PIP2(18:0/16:1(9Z)); PIP2(18:0/16:2(9Z,12Z)); PIP2(18:0/18:1(11Z)); PIP2(18:0/18:1(9Z)); PIP2(18:0/18:2(9Z,12Z)); PIP2(18:0/18:3(6Z,9Z,12Z)); PIP2(18:0/18:3(9Z,12Z,15Z)); PIP2(18:0/20:2(11Z,14Z)); PIP2(18:0/20:3(5Z,8Z,11Z)); PIP2(18:0/20:3(8Z,11Z,14Z)); PIP2(18:0/20:4(5Z,8Z,11Z,14Z)); PIP2(18:0/20:4(8Z,11Z,14Z,17Z)); PIP2(18:1(11Z)/16:0); PIP2(18:1(11Z)/16:1(9Z)); PIP2(18:1(11Z)/18:0); PIP2(18:1(11Z)/18:1(11Z)); PIP2(18:1(11Z)/18:1(9Z)); PIP2(18:1(11Z)/18:2(9Z,12Z)); PIP2(18:1(11Z)/18:3(6Z,9Z,12Z)); PIP2(18:1(11Z)/18:3(9Z,12Z,15Z)); PIP2(18:1(11Z)/20:1(11Z)); PIP2(18:1(11Z)/20:3(5Z,8Z,11Z)); PIP2(18:1(11Z)/20:3(8Z,11Z,14Z)); PIP2(18:1(11Z)/20:4(5Z,8Z,11Z,14Z)); PIP2(18:1(11Z)/20:4(8Z,11Z,14Z,17Z)); PIP2(18:1(9Z)/16:0); PIP2(18:1(9Z)/16:1(9Z)); PIP2(18:1(9Z)/18:0); PIP2(18:1(9Z)/18:1(11Z)); PIP2(18:1(9Z)/18:1(9Z)); PIP2(18:1(9Z)/18:2(9Z,12Z)); PIP2(18:1(9Z)/18:3(6Z,9Z,12Z)); PIP2(18:1(9Z)/18:3(9Z,12Z,15Z)); PIP2(18:1(9Z)/20:1(11Z)); PIP2(18:1(9Z)/20:3(5Z,8Z,11Z)); PIP2(18:1(9Z)/20:3(8Z,11Z,14Z)); PIP2(18:1(9Z)/20:4(5Z,8Z,11Z,14Z)); PIP2(18:1(9Z)/20:4(8Z,11Z,14Z,17Z)); PIP2(18:2(9Z,12Z)/16:0); PIP2(18:2(9Z,12Z)/18:0); PIP2(18:2(9Z,12Z)/18:1(11Z)); PIP2(18:2(9Z,12Z)/18:1(9Z)); PIP2(18:2(9Z,12Z)/18:2(9Z,12Z)); PIP2(18:2(9Z,12Z)/20:0); PIP2(18:2(9Z,12Z)/20:1(11Z)); PIP2(18:2(9Z,12Z)/20:2(11Z,14Z)); PIP2(18:2(9Z,12Z)/20:3(5Z,8Z,11Z)); PIP2(18:2(9Z,12Z)/20:3(8Z,11Z,14Z)); PIP2(18:3(6Z,9Z,12Z)/18:0); PIP2(18:3(6Z,9Z,12Z)/18:1(11Z)); PIP2(18:3(6Z,9Z,12Z)/18:1(9Z)); PIP2(18:3(9Z,12Z,15Z)/18:0); PIP2(18:3(9Z,12Z,15Z)/18:1(11Z)); PIP2(18:3(9Z,12Z,15Z)/18:1(9Z)); PIP2(20:0/18:2(9Z,12Z)); PIP2(20:1(11Z)/16:0); PIP2(20:1(11Z)/18:1(11Z)); PIP2(20:1(11Z)/18:1(9Z)); PIP2(20:1(11Z)/18:2(9Z,12Z)); PIP2(20:2(11Z,14Z)/16:0); PIP2(20:2(11Z,14Z)/18:0); PIP2(20:2(11Z,14Z)/18:2(9Z,12Z)); PIP2(20:3(5Z,8Z,11Z)/16:0); PIP2(20:3(5Z,8Z,11Z)/18:0); PIP2(20:3(5Z,8Z,11Z)/18:1(11Z)); PIP2(20:3(5Z,8Z,11Z)/18:1(9Z)); PIP2(20:3(5Z,8Z,11Z)/18:2(9Z,12Z)); PIP2(20:3(8Z,11Z,14Z)/16:0); PIP2(20:3(8Z,11Z,14Z)/18:0); PIP2(20:3(8Z,11Z,14Z)/18:1(11Z)); PIP2(20:3(8Z,11Z,14Z)/18:1(9Z)); PIP2(20:3(8Z,11Z,14Z)/18:2(9Z,12Z)); PIP2(20:4(5Z,8Z,11Z,14Z)/16:0); PIP2(20:4(5Z,8Z,11Z,14Z)/18:0); PIP2(20:4(5Z,8Z,11Z,14Z)/18:1(11Z)); PIP2(20:4(5Z,8Z,11Z,14Z)/18:1(9Z)); PIP2(20:4(8Z,11Z,14Z,17Z)/16:0); PIP2(20:4(8Z,11Z,14Z,17Z)/18:0); PIP2(20:4(8Z,11Z,14Z,17Z)/18:1(11Z)); PIP2(20:4(8Z,11Z,14Z,17Z)/18:1(9Z)); PIP2(22:2(13Z,16Z)/16:0); PIP2(22:3(10Z,13Z,16Z)/16:0); PIP2(22:3(10Z,13Z,16Z)/16:2(9Z,12Z)); PIP2(22:4(10Z,13Z,16Z,19Z)/16:0); PIP2(22:4(7Z,10Z,13Z,16Z)/16:0); PIP2(22:5(4Z,7Z,10Z,13Z,16Z)/16:0); PIP2(22:5(7Z,10Z,13Z,16Z,19Z)/16:0); PIP3(16:0/16:0); PIP3(16:0/16:1(9Z)); PIP3(16:0/18:1(11Z)); PIP3(16:0/18:1(9Z)); PIP3(18:0/16:1(9Z)); PIP3(18:0/18:1(11Z)); PIP3(18:0/18:1(9Z)); PIP3(18:1(11Z)/18:1(11Z)); PIP3(18:1(11Z)/18:1(9Z)); PIP3(18:1(11Z)/20:3(5Z,8Z,11Z)); PIP3(18:1(11Z)/20:3(8Z,11Z,14Z)); PIP3(18:1(9Z)/18:1(11Z)); PIP3(18:1(9Z)/18:1(9Z)); PIP3(18:1(9Z)/20:3(5Z,8Z,11Z)); PIP3(18:1(9Z)/20:3(8Z,11Z,14Z)); PIP3(18:2(9Z,12Z)/20:1(11Z)); PC(16:0/16:0); PC(18:1(9Z)/18:1(9Z)); PC(14:0/14:0); PC(14:0/14:1(9Z)); PC(14:0/15:0); PC(14:0/16:0); PC(14:0/16:1(9Z)); PC(14:0/18:0); PC(14:0/18:1(11Z)); PC(14:0/18:1(9Z)); PC(14:0/18:2(9Z,12Z)); PC(14:0/18:3(6Z,9Z,12Z)); PC(14:0/18:3(9Z,12Z,15Z)); PC(14:0/18:4(6Z,9Z,12Z,15Z)); PC(14:0/20:0); PC(14:0/20:1(11Z)); PC(14:0/20:2(11Z,14Z)); PC(14:0/20:3(5Z,8Z,11Z)); PC(14:0/20:3(8Z,11Z,14Z)); PC(14:0/20:4(5Z,8Z,11Z,14Z)); PC(14:0/20:4(8Z,11Z,14Z,17Z)); PC(14:0/20:5(5Z,8Z,11Z,14Z,17Z)); PC(14:0/22:0); PC(14:0/22:1(13Z)); PC(14:0/22:2(13Z,16Z)); PC(14:0/22:4(7Z,10Z,13Z,16Z)); PC(14:0/22:5(4Z,7Z,10Z,13Z,16Z)); PC(14:0/22:5(7Z,10Z,13Z,16Z,19Z)); PC(14:0/22:6(4Z,7Z,10Z,13Z,16Z,19Z)); PC(14:0/24:0); PC(14:0/24:1(15Z)); PC(14:0/P-16:0); PC(14:0/P-18:0); PC(14:0/P-18:1(11Z)); PC(14:0/P-18:1(9Z)); PC(14:1(9Z)/14:0); PC(14:1(9Z)/14:1(9Z)); PC(14:1(9Z)/15:0); PC(14:1(9Z)/16:0); PC(14:1(9Z)/16:1(9Z)); PC(14:1(9Z)/18:0); PC(14:1(9Z)/18:1(11Z)); PC(14:1(9Z)/18:1(9Z)); PC(14:1(9Z)/18:2(9Z,12Z)); PC(14:1(9Z)/18:3(6Z,9Z,12Z)); PC(14:1(9Z)/18:3(9Z,12Z,15Z)); PC(14:1(9Z)/18:4(6Z,9Z,12Z,15Z)); PC(14:1(9Z)/20:0); PC(14:1(9Z)/20:1(11Z)); PC(14:1(9Z)/20:2(11Z,14Z)); PC(14:1(9Z)/20:3(5Z,8Z,11Z)); PC(14:1(9Z)/20:3(8Z,11Z,14Z)); PC(14:1(9Z)/20:4(5Z,8Z,11Z,14Z)); PC(14:1(9Z)/20:4(8Z,11Z,14Z,17Z)); PC(14:1(9Z)/20:5(5Z,8Z,11Z,14Z,17Z)); PC(14:1(9Z)/22:0); PC(14:1(9Z)/22:1(13Z)); PC(14:1(9Z)/22:2(13Z,16Z)); PC(14:1(9Z)/22:4(7Z,10Z,13Z,16Z)); PC(14:1(9Z)/22:5(4Z,7Z,10Z,13Z,16Z)); PC(14:1(9Z)/22:5(7Z,10Z,13Z,16Z,19Z)); PC(14:1(9Z)/22:6(4Z,7Z,10Z,13Z,16Z,19Z)); PC(14:1(9Z)/24:0); PC(14:1(9Z)/24:1(15Z)); PC(14:1(9Z)/P-16:0); PC(14:1(9Z)/P-18:0); PC(14:1(9Z)/P-18:1(11Z)); PC(14:1(9Z)/P-18:1(9Z)); PC(15:0/14:0); PC(15:0/14:1(9Z)); PC(15:0/15:0); PC(15:0/16:0); PC(15:0/16:1(9Z)); PC(15:0/18:0); PC(15:0/18:1(11Z)); PC(15:0/18:1(9Z)); PC(15:0/18:2(9Z,12Z)); PC(15:0/18:3(6Z,9Z,12Z)); PC(15:0/18:3(9Z,12Z,15Z)); PC(15:0/18:4(6Z,9Z,12Z,15Z)); PC(15:0/20:0); PC(15:0/20:1(11Z)); PC(15:0/20:2(11Z,14Z)); PC(15:0/20:3(5Z,8Z,11Z)); PC(15:0/20:3(8Z,11Z,14Z)); PC(15:0/20:4(5Z,8Z,11Z,14Z)); PC(15:0/20:4(8Z,11Z,14Z,17Z)); PC(15:0/20:5(5Z,8Z,11Z,14Z,17Z)); PC(15:0/22:1(13Z)); PC(15:0/22:0); PC(15:0/22:2(13Z,16Z)); PC(15:0/22:4(7Z,10Z,13Z,16Z)); PC(15:0/22:5(4Z,7Z,10Z,13Z,16Z)); PC(15:0/22:5(7Z,10Z,13Z,16Z,19Z)); PC(15:0/22:6(4Z,7Z,10Z,13Z,16Z,19Z)); PC(15:0/24:0); PC(15:0/24:1(15Z)); PC(15:0/P-16:0); PC(15:0/P-18:0); PC(15:0/P-18:1(11Z)); PC(15:0/P-18:1(9Z)); PC(16:0/14:0); PC(16:0/14:1(9Z)); PC(16:0/15:0); PC(16:0/16:1(9Z)); PC(16:0/18:0); PC(16:0/18:1(11Z)); PC(16:0/18:1(9Z)); PC(16:0/18:2(9Z,12Z)); PC(16:0/18:3(6Z,9Z,12Z)); PC(16:0/18:3(9Z,12Z,15Z)); PC(16:0/18:4(6Z,9Z,12Z,15Z)); PC(16:0/20:0); PC(16:0/20:1(11Z)); PC(16:0/20:2(11Z,14Z)); PC(16:0/20:3(5Z,8Z,11Z)); PC(16:0/20:3(8Z,11Z,14Z)); PC(16:0/20:4(5Z,8Z,11Z,14Z)); PC(16:0/20:4(8Z,11Z,14Z,17Z)); PC(16:0/20:5(5Z,8Z,11Z,14Z,17Z)); PC(16:0/22:0); PC(16:0/22:1(13Z)); PC(16:0/22:2(13Z,16Z)); PC(16:0/22:4(7Z,10Z,13Z,16Z)); PC(16:0/22:5(4Z,7Z,10Z,13Z,16Z)); PC(16:0/22:5(7Z,10Z,13Z,16Z,19Z)); PC(16:0/22:6(4Z,7Z,10Z,13Z,16Z,19Z)); PC(16:0/24:0); PC(16:0/24:1(15Z)); PC(16:0/P-16:0); PC(16:0/P-18:0); PC(16:0/P-18:1(11Z)); PC(16:0/P-18:1(9Z)); PC(16:1(9Z)/14:0); PC(16:1(9Z)/14:1(9Z)); PC(16:1(9Z)/15:0); PC(16:1(9Z)/16:0); PC(16:1(9Z)/16:1(9Z)); PC(16:1(9Z)/18:0); PC(16:1(9Z)/18:1(11Z)); PC(16:1(9Z)/18:1(9Z)); PC(16:1(9Z)/18:2(9Z,12Z)); PC(16:1(9Z)/18:3(6Z,9Z,12Z)); PC(16:1(9Z)/18:3(9Z,12Z,15Z)); PC(16:1(9Z)/18:4(6Z,9Z,12Z,15Z)); PC(16:1(9Z)/20:0); PC(16:1(9Z)/20:1(11Z)); PC(16:1(9Z)/20:2(11Z,14Z)); PC(16:1(9Z)/20:3(5Z,8Z,11Z)); PC(16:1(9Z)/20:3(8Z,11Z,14Z)); PC(16:1(9Z)/20:4(5Z,8Z,11Z,14Z)); PC(16:1(9Z)/20:4(8Z,11Z,14Z,17Z)); PC(16:1(9Z)/20:5(5Z,8Z,11Z,14Z,17Z)); PC(16:1(9Z)/22:0); PC(16:1(9Z)/22:1(13Z)); PC(16:1(9Z)/22:2(13Z,16Z)); PC(16:1(9Z)/22:4(7Z,10Z,13Z,16Z)); PC(16:1(9Z)/22:5(4Z,7Z,10Z,13Z,16Z)); PC(16:1(9Z)/22:6(4Z,7Z,10Z,13Z,16Z,19Z)); PC(16:1(9Z)/22:5(7Z,10Z,13Z,16Z,19Z)); PC(16:1(9Z)/24:0); PC(16:1(9Z)/24:1(15Z)); PC(16:1(9Z)/P-16:0); PC(16:1(9Z)/P-18:0); PC(16:1(9Z)/P-18:1(11Z)); PC(16:1(9Z)/P-18:1(9Z)); PC(18:0/14:0); PC(18:0/14:1(9Z)); PC(18:0/15:0); PC(18:0/16:0); PC(18:0/16:1(9Z)); PC(18:0/18:0); PC(18:0/18:1(11Z)); PC(18:0/18:1(9Z)); PC(18:0/18:2(9Z,12Z)); PC(18:0/18:3(6Z,9Z,12Z)); PC(18:0/18:3(9Z,12Z,15Z)); PC(18:0/18:4(6Z,9Z,12Z,15Z)); PC(18:0/20:0); PC(18:0/20:1(11Z)); PC(18:0/20:2(11Z,14Z)); PC(18:0/20:3(5Z,8Z,11Z)); PC(18:0/20:3(8Z,11Z,14Z)); PC(18:0/20:4(5Z,8Z,11Z,14Z)); PC(18:0/20:4(8Z,11Z,14Z,17Z)); PC(18:0/20:5(5Z,8Z,11Z,14Z,17Z)); PC(18:0/22:0); PC(18:0/22:1(13Z)); PC(18:0/22:2(13Z,16Z)); PC(18:0/22:4(7Z,10Z,13Z,16Z)); PC(18:0/22:5(4Z,7Z,10Z,13Z,16Z)); PC(18:0/22:5(7Z,10Z,13Z,16Z,19Z)); PC(18:0/22:6(4Z,7Z,10Z,13Z,16Z,19Z)); PC(18:0/24:0); PC(18:0/24:1(15Z)); PC(18:0/P-16:0); PC(18:0/P-18:0); PC(18:0/P-18:1(11Z)); PC(18:0/P-18:1(9Z)); PC(18:1(11Z)/14:0); PC(18:1(11Z)/14:1(9Z)); PC(18:1(11Z)/15:0); PC(18:1(11Z)/16:0); PC(18:1(11Z)/16:1(9Z)); PC(18:1(11Z)/18:0); PC(18:1(11Z)/18:1(11Z)); PC(18:1(11Z)/18:1(9Z)); PC(18:1(11Z)/18:2(9Z,12Z)); PC(18:1(11Z)/18:3(6Z,9Z,12Z)); PC(18:1(11Z)/18:3(9Z,12Z,15Z)); PC(18:1(11Z)/18:4(6Z,9Z,12Z,15Z)); PC(18:1(11Z)/20:0); PC(18:1(11Z)/20:1(11Z)); PC(18:1(11Z)/20:2(11Z,14Z)); PC(18:1(11Z)/20:3(5Z,8Z,11Z)); PC(18:1(11Z)/20:3(8Z,11Z,14Z)); PC(18:1(11Z)/20:4(5Z,8Z,11Z,14Z)); PC(18:1(11Z)/20:4(8Z,11Z,14Z,17Z)); PC(18:1(11Z)/20:5(5Z,8Z,11Z,14Z,17Z)); PC(18:1(11Z)/22:0); PC(18:1(11Z)/22:1(13Z)); PC(18:1(11Z)/22:2(13Z,16Z)); PC(18:1(11Z)/22:4(7Z,10Z,13Z,16Z)); PC(18:1(11Z)/22:5(4Z,7Z,10Z,13Z,16Z)); PC(18:1(11Z)/22:5(7Z,10Z,13Z,16Z,19Z)); PC(18:1(11Z)/22:6(4Z,7Z,10Z,13Z,16Z,19Z)); PC(18:1(11Z)/24:0); PC(18:1(11Z)/24:1(15Z)); PC(18:1(11Z)/P-16:0); PC(18:1(11Z)/P-18:0); PC(18:1(11Z)/P-18:1(11Z)); PC(18:1(11Z)/P-18:1(9Z)); PC(18:1(9Z)/14:0); PC(18:1(9Z)/14:1(9Z)); PC(18:1(9Z)/15:0); PC(18:1(9Z)/16:0); PC(18:1(9Z)/16:1(9Z)); PC(18:1(9Z)/18:0); PC(18:1(9Z)/18:1(11Z)); PC(18:1(9Z)/18:2(9Z,12Z)); PC(18:1(9Z)/18:3(6Z,9Z,12Z)); PC(18:1(9Z)/18:3(9Z,12Z,15Z)); PC(18:1(9Z)/18:4(6Z,9Z,12Z,15Z)); PC(18:1(9Z)/20:0); PC(18:1(9Z)/20:1(11Z)); PC(18:1(9Z)/20:2(11Z,14Z)); PC(18:1(9Z)/20:3(5Z,8Z,11Z)); PC(18:1(9Z)/20:3(8Z,11Z,14Z)); PC(18:1(9Z)/20:4(5Z,8Z,11Z,14Z)); PC(18:1(9Z)/20:4(8Z,11Z,14Z,17Z)); PC(18:1(9Z)/20:5(5Z,8Z,11Z,14Z,17Z)); PC(18:1(9Z)/22:0); PC(18:1(9Z)/22:1(13Z)); PC(18:1(9Z)/22:2(13Z,16Z)); PC(18:1(9Z)/22:4(7Z,10Z,13Z,16Z)); PC(18:1(9Z)/22:5(4Z,7Z,10Z,13Z,16Z)); PC(18:1(9Z)/22:5(7Z,10Z,13Z,16Z,19Z)); PC(18:1(9Z)/22:6(4Z,7Z,10Z,13Z,16Z,19Z)); PC(18:1(9Z)/24:0); PC(18:1(9Z)/24:1(15Z)); PC(18:1(9Z)/P-16:0); PC(18:1(9Z)/P-18:0); PC(18:1(9Z)/P-18:1(11Z)); PC(18:1(9Z)/P-18:1(9Z)); PC(18:2(9Z,12Z)/14:0); PC(18:2(9Z,12Z)/14:1(9Z)); PC(18:2(9Z,12Z)/15:0); PC(18:2(9Z,12Z)/16:0); PC(18:2(9Z,12Z)/16:1(9Z)); PC(18:2(9Z,12Z)/18:0); PC(18:2(9Z,12Z)/18:1(11Z)); PC(18:2(9Z,12Z)/18:1(9Z)); PC(18:2(9Z,12Z)/18:2(9Z,12Z)); PC(18:2(9Z,12Z)/20:3(5Z,8Z,11Z)); PC(18:2(9Z,12Z)/18:3(6Z,9Z,12Z)); PC(18:2(9Z,12Z)/18:3(9Z,12Z,15Z)); PC(18:2(9Z,12Z)/18:4(6Z,9Z,12Z,15Z)); PC(18:2(9Z,12Z)/20:0); PC(18:2(9Z,12Z)/20:1(11Z)); PC(18:2(9Z,12Z)/20:2(11Z,14Z)); PC(18:2(9Z,12Z)/20:3(8Z,11Z,14Z)); PC(18:2(9Z,12Z)/20:4(5Z,8Z,11Z,14Z)); PC(18:2(9Z,12Z)/20:4(8Z,11Z,14Z,17Z)); PC(18:2(9Z,12Z)/20:5(5Z,8Z,11Z,14Z,17Z)); PC(18:2(9Z,12Z)/22:0); PC(18:2(9Z,12Z)/22:1(13Z)); PC(18:2(9Z,12Z)/22:2(13Z,16Z)); PC(18:2(9Z,12Z)/22:4(7Z,10Z,13Z,16Z)); PC(18:2(9Z,12Z)/22:5(4Z,7Z,10Z,13Z,16Z)); PC(18:2(9Z,12Z)/22:5(7Z,10Z,13Z,16Z,19Z)); PC(18:2(9Z,12Z)/22:6(4Z,7Z,10Z,13Z,16Z,19Z)); PC(18:2(9Z,12Z)/24:0); PC(18:2(9Z,12Z)/24:1(15Z)); PC(18:2(9Z,12Z)/P-16:0); PC(18:2(9Z,12Z)/P-18:0); PC(18:2(9Z,12Z)/P-18:1(11Z)); PC(18:2(9Z,12Z)/P-18:1(9Z)); PC(18:3(6Z,9Z,12Z)/14:0); PC(18:3(6Z,9Z,12Z)/14:1(9Z)); PC(18:3(6Z,9Z,12Z)/15:0); PC(18:3(6Z,9Z,12Z)/16:0); PC(18:3(6Z,9Z,12Z)/16:1(9Z)); PC(18:3(6Z,9Z,12Z)/18:0); PC(18:3(6Z,9Z,12Z)/18:1(11Z)); PC(18:3(6Z,9Z,12Z)/18:1(9Z)); PC(18:3(6Z,9Z,12Z)/18:2(9Z,12Z)); PC(18:3(6Z,9Z,12Z)/18:3(6Z,9Z,12Z)); PC(18:3(6Z,9Z,12Z)/18:3(9Z,12Z,15Z)); PC(18:3(6Z,9Z,12Z)/18:4(6Z,9Z,12Z,15Z)); PC(18:3(6Z,9Z,12Z)/20:0); PC(18:3(6Z,9Z,12Z)/20:1(11Z)); PC(18:3(6Z,9Z,12Z)/20:2(11Z,14Z)); PC(18:3(6Z,9Z,12Z)/20:3(5Z,8Z,11Z)); PC(18:3(6Z,9Z,12Z)/20:3(8Z,11Z,14Z)); PC(18:3(6Z,9Z,12Z)/20:4(5Z,8Z,11Z,14Z)); PC(18:3(6Z,9Z,12Z)/20:4(8Z,11Z,14Z,17Z)); PC(18:3(6Z,9Z,12Z)/20:5(5Z,8Z,11Z,14Z,17Z)); PC(18:3(6Z,9Z,12Z)/22:0); PC(18:3(6Z,9Z,12Z)/22:1(13Z)); PC(18:3(6Z,9Z,12Z)/22:2(13Z,16Z)); PC(18:3(6Z,9Z,12Z)/22:4(7Z,10Z,13Z,16Z)); PC(18:3(6Z,9Z,12Z)/22:5(4Z,7Z,10Z,13Z,16Z)); PC(18:3(6Z,9Z,12Z)/22:5(7Z,10Z,13Z,16Z,19Z)); PC(18:3(6Z,9Z,12Z)/22:6(4Z,7Z,10Z,13Z,16Z,19Z)); PC(18:3(6Z,9Z,12Z)/24:0); PC(18:3(6Z,9Z,12Z)/24:1(15Z)); PC(18:3(6Z,9Z,12Z)/P-16:0); PC(18:3(6Z,9Z,12Z)/P-18:0); PC(18:3(6Z,9Z,12Z)/P-18:1(11Z)); PC(18:3(6Z,9Z,12Z)/P-18:1(9Z)); PC(18:3(9Z,12Z,15Z)/14:0); PC(18:3(9Z,12Z,15Z)/14:1(9Z)); PC(18:3(9Z,12Z,15Z)/15:0); PC(18:3(9Z,12Z,15Z)/16:0); PC(18:3(9Z,12Z,15Z)/16:1(9Z)); PC(18:3(9Z,12Z,15Z)/18:0); PC(18:3(9Z,12Z,15Z)/18:1(11Z)); PC(18:3(9Z,12Z,15Z)/18:1(9Z)); PC(18:3(9Z,12Z,15Z)/18:2(9Z,12Z)); PC(18:3(9Z,12Z,15Z)/18:3(6Z,9Z,12Z)); PC(18:3(9Z,12Z,15Z)/18:3(9Z,12Z,15Z)); PC(18:3(9Z,12Z,15Z)/18:4(6Z,9Z,12Z,15Z)); PC(18:3(9Z,12Z,15Z)/20:0); PC(18:3(9Z,12Z,15Z)/20:1(11Z)); PC(18:3(9Z,12Z,15Z)/20:2(11Z,14Z)); PC(18:3(9Z,12Z,15Z)/20:3(5Z,8Z,11Z)); PC(18:3(9Z,12Z,15Z)/20:3(8Z,11Z,14Z)); PC(18:3(9Z,12Z,15Z)/20:4(5Z,8Z,11Z,14Z)); PC(18:3(9Z,12Z,15Z)/20:4(8Z,11Z,14Z,17Z)); PC(18:3(9Z,12Z,15Z)/20:5(5Z,8Z,11Z,14Z,17Z)); PC(18:3(9Z,12Z,15Z)/22:0); PC(18:3(9Z,12Z,15Z)/22:1(13Z)); PC(18:3(9Z,12Z,15Z)/22:2(13Z,16Z)); PC(18:3(9Z,12Z,15Z)/22:4(7Z,10Z,13Z,16Z)); PC(18:3(9Z,12Z,15Z)/22:5(4Z,7Z,10Z,13Z,16Z)); PC(18:3(9Z,12Z,15Z)/22:5(7Z,10Z,13Z,16Z,19Z)); PC(18:3(9Z,12Z,15Z)/22:6(4Z,7Z,10Z,13Z,16Z,19Z)); PC(18:3(9Z,12Z,15Z)/24:0); PC(18:3(9Z,12Z,15Z)/24:1(15Z)); PC(18:3(9Z,12Z,15Z)/P-16:0); PC(18:3(9Z,12Z,15Z)/P-18:0); PC(18:3(9Z,12Z,15Z)/P-18:1(11Z)); PC(18:3(9Z,12Z,15Z)/P-18:1(9Z)); PC(18:4(6Z,9Z,12Z,15Z)/14:0); PC(18:4(6Z,9Z,12Z,15Z)/14:1(9Z)); PC(18:4(6Z,9Z,12Z,15Z)/15:0); PC(18:4(6Z,9Z,12Z,15Z)/16:0); PC(18:4(6Z,9Z,12Z,15Z)/16:1(9Z)); PC(18:4(6Z,9Z,12Z,15Z)/18:0); PC(18:4(6Z,9Z,12Z,15Z)/18:1(11Z)); PC(18:4(6Z,9Z,12Z,15Z)/18:1(9Z)); PC(18:4(6Z,9Z,12Z,15Z)/18:2(9Z,12Z)); PC(18:4(6Z,9Z,12Z,15Z)/18:3(6Z,9Z,12Z)); PC(18:4(6Z,9Z,12Z,15Z)/18:3(9Z,12Z,15Z)); PC(18:4(6Z,9Z,12Z,15Z)/18:4(6Z,9Z,12Z,15Z)); PC(18:4(6Z,9Z,12Z,15Z)/20:0); PC(18:4(6Z,9Z,12Z,15Z)/20:1(11Z)); PC(18:4(6Z,9Z,12Z,15Z)/20:2(11Z,14Z)); PC(18:4(6Z,9Z,12Z,15Z)/20:3(5Z,8Z,11Z)); PC(18:4(6Z,9Z,12Z,15Z)/20:3(8Z,11Z,14Z)); PC(18:4(6Z,9Z,12Z,15Z)/20:4(5Z,8Z,11Z,14Z)); PC(18:4(6Z,9Z,12Z,15Z)/20:4(8Z,11Z,14Z,17Z)); PC(18:4(6Z,9Z,12Z,15Z)/20:5(5Z,8Z,11Z,14Z,17Z)); PC(18:4(6Z,9Z,12Z,15Z)/22:0); PC(18:4(6Z,9Z,12Z,15Z)/22:1(13Z)); PC(18:4(6Z,9Z,12Z,15Z)/22:2(13Z,16Z)); PC(18:4(6Z,9Z,12Z,15Z)/22:4(7Z,10Z,13Z,16Z)); PC(18:4(6Z,9Z,12Z,15Z)/22:5(4Z,7Z,10Z,13Z,16Z)); PC(18:4(6Z,9Z,12Z,15Z)/22:5(7Z,10Z,13Z,16Z,19Z)); PC(18:4(6Z,9Z,12Z,15Z)/22:6(4Z,7Z,10Z,13Z,16Z,19Z)); PC(18:4(6Z,9Z,12Z,15Z)/24:0); PC(18:4(6Z,9Z,12Z,15Z)/24:1(15Z)); PC(18:4(6Z,9Z,12Z,15Z)/P-16:0); PC(18:4(6Z,9Z,12Z,15Z)/P-18:0); PC(18:4(6Z,9Z,12Z,15Z)/P-18:1(11Z)); PC(18:4(6Z,9Z,12Z,15Z)/P-18:1(9Z)); PC(20:0/14:0); PC(20:0/14:1(9Z)); PC(20:0/15:0); PC(20:0/16:0); PC(20:0/16:1(9Z)); PC(20:0/18:0); PC(20:0/18:1(11Z)); PC(20:0/18:1(9Z)); PC(20:0/18:2(9Z,12Z)); PC(20:0/18:3(6Z,9Z,12Z)); PC(20:0/18:3(9Z,12Z,15Z)); PC(20:0/18:4(6Z,9Z,12Z,15Z)); PC(20:0/20:0); PC(20:0/20:1(11Z)); PC(20:0/20:2(11Z,14Z)); PC(20:0/20:3(5Z,8Z,11Z)); PC(20:0/20:3(8Z,11Z,14Z)); PC(20:0/20:4(5Z,8Z,11Z,14Z)); PC(20:0/20:4(8Z,11Z,14Z,17Z)); PC(20:0/20:5(5Z,8Z,11Z,14Z,17Z)); PC(20:0/22:0); PC(20:0/22:1(13Z)); PC(20:0/22:2(13Z,16Z)); PC(20:0/22:4(7Z,10Z,13Z,16Z)); PC(20:0/22:5(4Z,7Z,10Z,13Z,16Z)); PC(20:0/22:5(7Z,10Z,13Z,16Z,19Z)); PC(20:0/22:6(4Z,7Z,10Z,13Z,16Z,19Z)); PC(20:0/24:0); PC(20:0/24:1(15Z)); PC(20:0/P-16:0); PC(20:0/P-18:0); PC(20:0/P-18:1(11Z)); PC(20:0/P-18:1(9Z)); PC(20:1(11Z)/14:0); PC(20:1(11Z)/14:1(9Z)); PC(20:1(11Z)/15:0); PC(20:1(11Z)/16:0); PC(20:1(11Z)/16:1(9Z)); PC(20:1(11Z)/18:0); PC(20:1(11Z)/18:1(11Z)); PC(20:1(11Z)/18:1(9Z)); PC(20:1(11Z)/18:2(9Z,12Z)); PC(20:1(11Z)/18:3(6Z,9Z,12Z)); PC(20:1(11Z)/18:3(9Z,12Z,15Z)); PC(20:1(11Z)/18:4(6Z,9Z,12Z,15Z)); PC(20:1(11Z)/20:0); PC(20:1(11Z)/20:1(11Z)); PC(20:1(11Z)/20:2(11Z,14Z)); PC(20:1(11Z)/20:3(5Z,8Z,11Z)); PC(20:1(11Z)/20:3(8Z,11Z,14Z)); PC(20:1(11Z)/20:4(5Z,8Z,11Z,14Z)); PC(20:1(11Z)/20:4(8Z,11Z,14Z,17Z)); PC(20:1(11Z)/20:5(5Z,8Z,11Z,14Z,17Z)); PC(20:1(11Z)/22:0); PC(20:1(11Z)/22:1(13Z)); PC(20:1(11Z)/22:2(13Z,16Z)); PC(20:1(11Z)/22:4(7Z,10Z,13Z,16Z)); PC(20:1(11Z)/22:5(4Z,7Z,10Z,13Z,16Z)); PC(20:1(11Z)/22:5(7Z,10Z,13Z,16Z,19Z)); PC(20:1(11Z)/22:6(4Z,7Z,10Z,13Z,16Z,19Z)); PC(20:1(11Z)/24:0); PC(20:1(11Z)/24:1(15Z)); PC(20:1(11Z)/P-16:0); PC(20:1(11Z)/P-18:0); PC(20:1(11Z)/P-18:1(11Z))